Path2Models BMID000000140662: Reactions with no subsystem (part 5 of 5)
Organism: Clostridium botulinum (strain Langeland / NCTC 10281 / Type F)
623 reactions and 405 genes.

- 2 H(+) + nitrite + H2O + a menaquinone ⇌ 2 H(+) + nitrate + a menaquinol in the intracellular. MNXR52426_i (EC 1.7.5.1), encoded by MetaCyc_GJIE_1404_MONOMER.
- protoporphyrinogen(2-) + 3 a menaquinone ⇌ 3 a menaquinol + Protoporphyrin in the intracellular. MNXR63934_i (EC 1.3.5.3), no gene assigned.
- succinate(2-) + a menaquinone ⇌ a menaquinol + fumarate(2-) in the intracellular. MNXR52112_i (EC 1.3.5.4), encoded by MetaCyc_GJIE_1509_MONOMER.
- L-canavanine + fumarate(2-) ⇌ canavaninosuccinate in the intracellular. MNXR22505_i (EC 4.3.2.1), encoded by MetaCyc_GJIE_2701_MONOMER.
- nitrite + ferricytochrome ⇌ nitrate + ferrocytochrome in the intracellular. MNXR62049_i (EC 1.9.6.1), encoded by MetaCyc_GJIE_1404_MONOMER.
- 2 a biotinylated [BCCP monomer] ⇌ a biotinylated [BCCP dimer] in the intracellular. MNXR22800_i, no gene assigned.
- (5-hydroxyindol-3-yl)acetaldehyde + L-cysteine zwitterion ⇌ 5-hydroxyindole thiazolidine carboxylate + H2O in the intracellular. MNXR21031_i, no gene assigned.
- H(+) + HSO(3)(-) ⇌ HSO(3)(-) in the intracellular. MNXR23192_i, no gene assigned.
- 3 H2O + [DsrC] persulfide ⇌ HSO(3)(-) + a DsrC protein with an intramolecular disulfide bond in the intracellular. MNXR21811_i (EC 1.8.99.1), encoded by MetaCyc_GJIE_1747_MONOMER.
- a DsrC protein with an intramolecular disulfide bond + hydrogen sulfide ⇌ [DsrC] persulfide in the intracellular. MNXR37478_i, no gene assigned.
- ATP + an N10-formyl-tetrahydrofolate + L-glutamate ⇌ ADP + an N10-formyl-tetrahydrofolate + phosphate in the intracellular. MNXR37110_i (EC 6.3.2.17), no gene assigned.
- 5,10-methenyl-tetrahydropteroyl-[γ-Glu](n) + H2O ⇌ an N10-formyl-tetrahydrofolate in the intracellular. MNXR22733_i (EC 3.5.4.9), encoded by MetaCyc_GJIE_1229_MONOMER.
- ADP + an N10-formyl-tetrahydrofolate + phosphate ⇌ a tetrahydrofolate-glutamate + ATP + formate in the intracellular. MNXR22734_i (EC 6.3.4.3), encoded by MetaCyc_GJIE_3689_MONOMER.
- H(+) + N(2)-formyl-N(1)-(5-phospho-D-ribosyl)glycinamide(2-) + ADP + phosphate ⇌ ATP + formate + N(1)-(5-phospho-D-ribosyl)glycinamide(1-) in the intracellular. glycinamide ribonucleotide transformylase (EC 2.1.2.-), no gene assigned.
- H2O + GTP ⇌ H(+) + formate + 7,8-dihydroneopterin 3'-triphosphate(4-) in the intracellular. GTP 7,8-8,9-dihydrolase (EC 3.5.4.16), encoded by MetaCyc_GJIE_1615_MONOMER.
- H2O + formyl-L-methionyl peptide ⇌ H(+) + formate + methionyl peptide in the intracellular. Formyl-L-methionyl peptide amidohydrolase (EC 3.5.1.88), encoded by MetaCyc_GJIE_932_MONOMER or MetaCyc_GJIE_2315_MONOMER or MetaCyc_GJIE_2536_MONOMER or MetaCyc_GJIE_2652_MONOMER.
- a tetrahydrofolate-glutamate + ATP + L-glutamate ⇌ a tetrahydrofolate-glutamate + ADP + phosphate in the intracellular. MNXR37108_i (EC 6.3.2.17), no gene assigned.
- a 5,10-methylene-tetrahydrofolate + ATP + L-glutamate ⇌ a 5,10-methylene-tetrahydrofolate + ADP + phosphate in the intracellular. MNXR37935_i (EC 6.3.2.17), no gene assigned.
- 2 H(+) + riboflavin + NADPH ⇌ H(+) + reduced riboflavin + NADP(+) in the intracellular. reduced-riboflavin:NADP+ oxidoreductase (EC 1.5.1.30, 1.5.1.41), encoded by MetaCyc_GJIE_762_MONOMER or MetaCyc_GJIE_1998_MONOMER or MetaCyc_GJIE_3283_MONOMER or MetaCyc_GJIE_3511_MONOMER or MetaCyc_GJIE_3750_MONOMER.
- a (1'-hydroxy-3',5'-dioxo-2'-(3''-oxobutanoyl)cyclohexyl)-3,5-dioxohexanethioate-[PKS-acp] + NADPH ⇌ a (1',5'-dihydroxy-3'-oxo-2'-(3''-oxobutanoyl)cyclohexyl)-3,5-dioxohexanethioate-[PKS-acp] + NADP(+) in the intracellular. MNXR24381_i (EC 1.3.1.-), encoded by MetaCyc_GJIE_1044_MONOMER or MetaCyc_GJIE_1566_MONOMER or MetaCyc_GJIE_3510_MONOMER or MetaCyc_GJIE_3520_MONOMER.
- (4S)-4-hydroxy-2,3,4,5-tetrahydro-(2S)-dipicolinate + NADPH + H(+) ⇌ (S)-2,3,4,5-tetrahydrodipicolinate(2-) + NADP(+) + H2O in the intracellular. RXN-14014, encoded by MetaCyc_GJIE_854_MONOMER or MetaCyc_GJIE_3184_MONOMER.
- H(+) + NADPH + succinyl-CoA ⇌ CoA + 4-oxobutanoate + NADP(+) in the intracellular. MNXR63636_i (EC 1.2.1.76), encoded by MetaCyc_GJIE_1315_MONOMER.
- glycolaldehyde + H(+) + NADPH ⇌ ethylene glycol + NADP(+) in the intracellular. RXN-14023, encoded by MetaCyc_GJIE_1164_MONOMER or MetaCyc_GJIE_2134_MONOMER or MetaCyc_GJIE_2924_MONOMER.
- H(+) + NADPH + acetoacetyl-CoA ⇌ (R)-3-hydroxybutanoyl-CoA(4-) + NADP(+) in the intracellular. MNXR63284_i (EC 1.1.1.36), encoded by MetaCyc_GJIE_3781_MONOMER.
- H2O + (S)-2,3,4,5-tetrahydrodipicolinate(2-) + succinyl-CoA ⇌ CoA + L-2-succinylamino-6-oxoheptanedioate(3-) in the intracellular. MNXR64196_i (EC 2.3.1.117), encoded by MetaCyc_GJIE_3186_MONOMER.
- (6R)-5,10-methylenetetrahydrofolate + H2O ⇌ formaldehyde + (6S)-5,6,7,8-tetrahydrofolate in the intracellular. R09093, no gene assigned.
- (6S)-5,6,7,8-tetrahydrofolate + N-formylmethionyl-tRNA(fMet) ⇌ 10-formyltetrahydrofolate(2-) + L-methionyl-tRNA(fMet) in the intracellular. MNXR62026_i (EC 2.1.2.9), encoded by MetaCyc_GJIE_2535_MONOMER.
- 2 H(+) + superoxide + a reduced rubredoxin ⇌ hydrogen peroxide + an oxidized rubredoxin in the intracellular. rubredoxin:superoxide oxidoreductase (EC 1.15.1.2), encoded by MetaCyc_GJIE_3471_MONOMER.
- D-alanine zwitterion + N-Acetyl-D-glucosaminyl-N-acetylmuramoyl-L-Ala-D-glutamyl-6-carboxy-L-lysine ⇌ N-Acetyl-D-glucosaminyl-N-acetylmuramoyl-L-Ala-D-glutamyl-6-carboxy-L-lysyl-D-alanine + H2O in the intracellular. MNXR19855_i (EC 3.4.17.13), encoded by MetaCyc_GJIE_86_MONOMER or MetaCyc_GJIE_2797_MONOMER.
- H2O + L-alanyl-gamma-D-glutamyl-meso-diaminopimelate-D-alanine ⇌ L-alanyl-gamma-D-glutamyl-meso-diaminopimelate + D-alanine zwitterion in the intracellular. MNXR26737_i (EC 3.4.17.13), encoded by MetaCyc_GJIE_86_MONOMER or MetaCyc_GJIE_2797_MONOMER.
- 4 H2O + 2 a peptidoglycan dimer (mycobacteria) ⇌ H(+) + a peptidoglycan with D,D cross-links (mycobacteria) + 4 D-alanine zwitterion + ω, mono-trans,octa-cis-decaprenyl diphosphate in the intracellular. MNXR21182_i, encoded by MetaCyc_GJIE_3108_MONOMER.
- H(+) + ω, mono-trans,octa-cis-decaprenyl diphosphate + a peptidoglycan dimer (mycobacteria) ⇌ 2 N-acetylglucosamine--N-acetylmuramyl-(pentapeptide) pyrophosphoryl-decaprenol in the intracellular. MNXR21372_i (EC 2.4.1.-), encoded by MetaCyc_GJIE_3108_MONOMER.
- H(+) + N-acetylglucosamine--N-acetylmuramyl-(pentapeptide) pyrophosphoryl-decaprenol + UDP ⇌ N-acetylmuramoyl-pentapeptide-diphospho-decaprenol + UDP-N-acetyl-alpha-D-glucosamine(2-) in the intracellular. MNXR62270_i (EC 2.4.1.227), encoded by MetaCyc_GJIE_2775_MONOMER.
- UDP-N-acetylmuramoyl-L-alanyl-D-glutamyl-6-carboxy-L-lysyl-D-alanyl-D-alanine + trans,octacis-decaprenyl phosphate ⇌ N-acetylmuramoyl-pentapeptide-diphospho-decaprenol + UMP(2-) in the intracellular. MNXR62269_i (EC 2.7.8.-), encoded by MetaCyc_GJIE_1520_MONOMER.
- ditrans,octacis-undecaprenyl phosphate + UDP-N-acetylmuramoyl-L-alanyl-γ-D-glutamyl-L-lysyl-D-alanine ⇌ N-acetylmuramoyl-L-alanyl-γ-D-glutamyl-L-lysyl- D-alanyl-diphosphoundecaprenol + UMP(2-) in the intracellular. MNXR37391_i (EC 2.7.8.13), encoded by MetaCyc_GJIE_941_MONOMER or MetaCyc_GJIE_1520_MONOMER.
- H(+) + N-acetylmuramoyl-L-alanyl-D-glutamyl-L-lysyl-D-alanine-diphosphoundecaprenyl-N-acetylglucosamine + UDP ⇌ N-acetylmuramoyl-L-alanyl-γ-D-glutamyl-L-lysyl- D-alanyl-diphosphoundecaprenol + UDP-N-acetyl-alpha-D-glucosamine(2-) in the intracellular. MNXR62354_i (EC 2.4.1.227), encoded by MetaCyc_GJIE_2775_MONOMER.
- UDP-N-acetylmuramoyl-L-alanyl-gamma-D-glutamyl-L-lysyl-D-alanyl-D-alanine(3-) + ditrans,octacis-undecaprenyl phosphate ⇌ undecaprenyldiphosphonato-N-acetylmuramoyl-L-alanyl-D-gamma-glutamyl-L-lysyl-D-alanyl-D-alanine + UMP(2-) in the intracellular. MNXR36198_i (EC 2.7.8.13), encoded by MetaCyc_GJIE_941_MONOMER or MetaCyc_GJIE_1520_MONOMER.
- 4 H2O + 2 a peptidoglycan dimer (mycobacteria) ⇌ H(+) + a peptidoglycan with L,D cross-links (mycobacteria) + 4 D-alanine zwitterion + ω, mono-trans,octa-cis-decaprenyl diphosphate in the intracellular. MNXR21181_i, no gene assigned.
- H(+) + a peptidoglycan with D,D cross-link (E. faecium) + 4 D-alanine zwitterion + Undecaprenyl diphosphate ⇌ 2 a peptidoglycan dimer (E. faeciums) + 3 H2O in the intracellular. MNXR62358_i (EC 3.4.16.4), encoded by MetaCyc_GJIE_668_MONOMER or MetaCyc_GJIE_1097_MONOMER or MetaCyc_GJIE_1479_MONOMER or MetaCyc_GJIE_2998_MONOMER or MetaCyc_GJIE_1830_MONOMER or MetaCyc_GJIE_1836_MONOMER.
- a peptidoglycan dimer (meso-diaminopimelate containing) + 2 H2O ⇌ a peptidoglycan with D,D cross-links (meso-diaminopimelate containing) + 2 D-alanine zwitterion + Undecaprenyl diphosphate in the intracellular. MNXR62348_i (EC 3.4.16.4), encoded by MetaCyc_GJIE_668_MONOMER or MetaCyc_GJIE_1097_MONOMER or MetaCyc_GJIE_1479_MONOMER or MetaCyc_GJIE_2998_MONOMER or MetaCyc_GJIE_1830_MONOMER or MetaCyc_GJIE_1836_MONOMER.
- H(+) + a peptidoglycan with D,D cross-link (S. aureus) + 4 D-alanine zwitterion + Undecaprenyl diphosphate ⇌ 2 a peptidoglycan dimer (S. aureus) + 3 H2O in the intracellular. MNXR62278_i (EC 3.4.16.4), encoded by MetaCyc_GJIE_668_MONOMER or MetaCyc_GJIE_1097_MONOMER or MetaCyc_GJIE_1479_MONOMER or MetaCyc_GJIE_2998_MONOMER or MetaCyc_GJIE_1830_MONOMER or MetaCyc_GJIE_1836_MONOMER.
- D-alanine zwitterion + a N-acetylglucosamine--N-acetylmuramyl-(tetrapeptide) pyrophosphoryl-undecaprenol ⇌ a lipid II + H2O in the intracellular. MNXR19851_i (EC 3.4.16.4), encoded by MetaCyc_GJIE_668_MONOMER or MetaCyc_GJIE_1097_MONOMER or MetaCyc_GJIE_1479_MONOMER or MetaCyc_GJIE_2998_MONOMER or MetaCyc_GJIE_1830_MONOMER or MetaCyc_GJIE_1836_MONOMER.
- H(+) + a peptidoglycan tetramer with L,D cross-links (L-lys-D-Asn-L-Lys) + 4 D-alanine zwitterion + Undecaprenyl diphosphate ⇌ 2 a peptidoglycan dimer (tetrapeptide) + 3 H2O in the intracellular. MNXR62356_i (EC 3.4.16.-), encoded by MetaCyc_GJIE_2232_MONOMER.
- D-alanine zwitterion + UDP-N-acetylmuramoyl-L-alanyl-D-glutamyl-meso-2,6-diaminoheptanedioate-D-alanine(4-) ⇌ UDP-N-acetylmuramoyl-L-alanyl-D-glutamyl-6-carboxy-L-lysyl-D-alanyl-D-alanine + H2O in the intracellular. UDP-N-acetylmuramoyl-L-alanyl-D-glutamyl-6-carboxy-L-lysyl-D-alanyl-D-alanine carboxypeptidase (EC 3.4.17.8), encoded by MetaCyc_GJIE_668_MONOMER or MetaCyc_GJIE_1097_MONOMER or MetaCyc_GJIE_1479_MONOMER or MetaCyc_GJIE_2998_MONOMER.
- D-alanine zwitterion + UDP-N-acetylmuramoyl-L-alanyl-γ-D-glutamyl-L-lysyl-D-alanine ⇌ UDP-N-acetylmuramoyl-L-alanyl-gamma-D-glutamyl-L-lysyl-D-alanyl-D-alanine(3-) + H2O in the intracellular. MNXR35070_i (EC 3.4.17.14), encoded by MetaCyc_GJIE_668_MONOMER or MetaCyc_GJIE_1097_MONOMER or MetaCyc_GJIE_1479_MONOMER or MetaCyc_GJIE_2998_MONOMER.
- H(+) + UDP-N-acetylmuramoyl-L-alanyl-gamma-D-glutamyl-L-lysyl-D-alanyl-D-alanine(3-) + ADP + phosphate ⇌ ATP + D-alanyl-D-alanine + UDP-N-acetylmuramoyl-L-alanyl-D-gamma-glutamyl-L-lysine(3-) in the intracellular. MNXR26369_i (EC 6.3.2.10), encoded by MetaCyc_GJIE_1519_MONOMER.
- H(+) + a peptidoglycan dimer (meso-diaminopimelate containing) + Undecaprenyl diphosphate ⇌ 2 N-acetylmuramoyl-L-alanyl-D-glutamyl-meso-2,6-diaminopimelyl-D-alanyl-D-alanine-diphosphoundecaprenyl-N-acetylglucosamine in the intracellular. MNXR63920_i (EC 2.4.1.129), encoded by MetaCyc_GJIE_1517_MONOMER.
- undecaprenyldiphosphonato-N-acetyl-(N-acetylglucosaminyl)muramoyl-L-alanyl-gamma-D-glutamyl-L-lysyl-D-alanyl-D-alanine + peptidoglycan ⇌ peptidoglycan + Undecaprenyl diphosphate in the intracellular. MNXR61525_i (EC 2.4.1.129), encoded by MetaCyc_GJIE_3108_MONOMER.
- isocitrate(3-) ⇌ citrate in the intracellular. citrate hydroxymutase (EC 4.2.1.3), encoded by CLI_0503.
- H(+) + AMP + Thiamine diphosphate ⇌ ATP + thiamine(1+) in the intracellular. MNXR57101_i (EC 2.7.6.2), encoded by MetaCyc_GJIE_2527_MONOMER.
- 1-[(4-amino-2-methylpyrimidin-5-yl)methyl]pyridinium + 5-(2-hydroxyethyl)-4-methylthiazole ⇌ pyridine + thiamine(1+) in the intracellular. MNXR8061_i (EC 2.5.1.2), encoded by MetaCyc_GJIE_833_MONOMER.
- H2O + thiamine(1+) monophosphate(2-) ⇌ thiamine(1+) + phosphate in the intracellular. MNXR5047_i (EC 3.1.3.2), encoded by MetaCyc_GJIE_278_MONOMER.
- (6R)-5,10-methenyltetrahydrofolate + ADP + phosphate ⇌ (6S)-5-formyltetrahydrofolate(2-) + ATP in the intracellular. MNXR2316_i (EC 6.3.3.2), encoded by MetaCyc_GJIE_2636_MONOMER.
- (S)-4,5-dihydroxypentane-2,3-dione ⇌ (2S,4S)-2-methyl-2,4-dihydroxydihydrofuran-3-one in the intracellular. MNXR20792_i, no gene assigned.
- H2O + (2S,4S)-2-methyl-2,4-dihydroxydihydrofuran-3-one ⇌ (2S,4S)-2-methyl-2,3,3,4-tetrahydroxytetrahydrofuran in the intracellular. MNXR20794_i, no gene assigned.
- 2-Hydroxy-2,4-pentadienoate ⇌ (3Z)-2-oxopent-3-enoate in the intracellular. MNXR63002_i, no gene assigned.
- (S)-4,5-dihydroxypentane-2,3-dione ⇌ (2R,4S)-2-methyl-2,4-dihydroxydihydrofuran-3-one in the intracellular. MNXR62124_i, no gene assigned.
- H2O + (2R,4S)-2-methyl-2,4-dihydroxydihydrofuran-3-one ⇌ (2R,4S)-2-methyltetrahydrofuran-2,3,3,4-tetrol in the intracellular. MNXR62125_i, no gene assigned.
- a DNA segment ⇌ a DNA segment in reverse orientation in the intracellular. MNXR24194_i (EC 5.99.1.-), encoded by MetaCyc_GJIE_212_MONOMER or MetaCyc_GJIE_2429_MONOMER or MetaCyc_GJIE_2579_MONOMER.
- H2O + chitin ⇌ chitodextrin in the intracellular. MNXR61689_i (EC 3.2.1.14), encoded by MetaCyc_GJIE_1125_MONOMER.
- H2O + chitodextrin ⇌ beta-D-GlcpNAc-(1->4)-beta-D-GlcpNAc-(1->4)-beta-D-GlcpNAc in the intracellular. MNXR62644_i (EC 3.2.1.14), encoded by MetaCyc_GJIE_1125_MONOMER.
- H2O + chitodextrin ⇌ N,N'-diacetylchitobiose in the intracellular. MNXR62643_i (EC 3.2.1.14), encoded by MetaCyc_GJIE_1125_MONOMER.
- ATP + cob(I)yrinate a,c-diamide ⇌ adenosylcob(III)yrinate a,c-diamide + triphosphate(4-) in the intracellular. MNXR62102_i (EC 2.5.1.17), encoded by MetaCyc_GJIE_1020_MONOMER.
- H(+) + N-acetyl-D-glucosamine 6-phosphate + ADP ⇌ N-acetyl-beta-D-glucosamine + ATP in the intracellular. MNXR20567_i (EC 2.7.1.59), encoded by MetaCyc_GJIE_1659_MONOMER.
- a pseudouridine2605 in 23S rRNA ⇌ a 23S rRNA uridine2605 in the intracellular. MNXR9199_i (EC 5.4.99.22), encoded by MetaCyc_GJIE_1784_MONOMER.
- H(+) + a purine diphosphate + adenosylcobinamide phosphate(1-) ⇌ a purine triphosphate + adenosylcobinamide in the intracellular. MNXR61609_i (EC 2.7.1.156), encoded by MetaCyc_GJIE_972_MONOMER.
- H(+) + adenosylcobinamide + ADP + phosphate ⇌ 1-amino-propan-2-ol + ATP + adenosylcobyrate in the intracellular. MNXR61842_i (EC 6.3.1.10), encoded by MetaCyc_GJIE_977_MONOMER.
- H(+) + D-hexose 6-phosphate + ADP ⇌ D-hexose + ATP in the intracellular. ATP:D-hexose 6-phosphotransferase (EC 2.7.1.1), encoded by MetaCyc_GJIE_1659_MONOMER.
- H(+) + GMP(3-) + adenosylcobalamin 5'-phosphate ⇌ adenosylcobinamide-GDP + alpha-ribazole 5'-phosphate(2-) in the intracellular. MNXR11325_i (EC 2.7.8.26), encoded by MetaCyc_GJIE_878_MONOMER.
- H2O + adenosylcobalamin 5'-phosphate ⇌ adenosylcobalamin + phosphate in the intracellular. MNXR9339_i (EC 3.1.3.73), encoded by MetaCyc_GJIE_876_MONOMER.
- a cis-Δ3-decenoyl-[acp] ⇌ a trans-Δ2-decenoyl-[acp] in the intracellular. MNXR20037_i (EC 5.3.3.14), no gene assigned.
- beta-lactam + H2O ⇌ a substituted β-amino acid in the intracellular. beta-Lactamhydrolase (EC 3.5.2.6), encoded by MetaCyc_GJIE_865_MONOMER.
- H2O + alpha,alpha-trehalose 6-phosphate(2-) ⇌ beta-D-glucose + beta-D-glucose 6-phosphate(2-) in the intracellular. MNXR24841_i (EC 3.2.1.93), encoded by MetaCyc_GJIE_2029_MONOMER.
- H2O + maltose 6'-phosphate(2-) ⇌ beta-D-glucose + beta-D-glucose 6-phosphate(2-) in the intracellular. MNXR20531_i (EC 3.2.1.122), encoded by MetaCyc_GJIE_321_MONOMER or MetaCyc_GJIE_332_MONOMER or MetaCyc_GJIE_343_MONOMER.
- 2 H(+) + (5R)-5,6-dihydro-5-(thymidin-7-yl)thymidine (in DNA) ⇌ thymidylyl-(3'-5')-thymidylate (in DNA) in the intracellular. MNXR21193_i (EC 4.1.99.14), encoded by MetaCyc_GJIE_261_MONOMER.
- CoA + O-succinyl-L-homoserinate(1-) ⇌ L-homoserine zwitterion + succinyl-CoA in the intracellular. MNXR61980_i (EC 2.3.1.46), encoded by MetaCyc_GJIE_1913_MONOMER.
- a 3'-terminal unsaturated sugar + a 5'-phosphopolynucleotide ⇌ a DNA containing abasic site in the intracellular. MNXR20028_i (EC 4.2.99.18), encoded by MetaCyc_GJIE_254_MONOMER.
- a DNA containing a apyrimidinic site ⇌ a damaged DNA pyrimidine in the intracellular. MNXR24138_i (EC 4.2.99.18), encoded by MetaCyc_GJIE_254_MONOMER.
- H2O + a protein-L-tyrosine phosphate ⇌ a [protein]-L-tyrosine + phosphate in the intracellular. MNXR20666_i (EC 3.1.3.48), encoded by MetaCyc_GJIE_179_MONOMER.
- H2O + N-substituted aminoacyl-tRNA ⇌ an N-substituted amino acid + polynucleotide in the intracellular. MNXR61873_i (EC 3.1.1.29), encoded by MetaCyc_GJIE_3717_MONOMER.
- polynucleotide ⇌ tRNA containing 5,6-dihydrouridine in the intracellular. MNXR63853_i, encoded by MetaCyc_GJIE_728_MONOMER.
- H2O + Asn-tRNA(Asn) ⇌ 2 H(+) + L-asparagine zwitterion + tRNA(Asn) in the intracellular. MNXR62606_i (EC 3.1.1.29), encoded by MetaCyc_GJIE_3717_MONOMER.
- peptidylproline (ω = 180) ⇌ peptidylproline (ω = 0) in the intracellular. MNXR49336_i (EC 5.2.1.8), encoded by MetaCyc_GJIE_3740_MONOMER or MetaCyc_GJIE_3337_MONOMER or MetaCyc_GJIE_3715_MONOMER.
- ATP + double-stranded DNA ⇌ a negatively supercoiled DNA + ADP + phosphate in the intracellular. MNXR61838_i (EC 5.99.1.3), encoded by MetaCyc_GJIE_6_MONOMER or MetaCyc_GJIE_7_MONOMER.
- a negatively supercoiled DNA ⇌ a relaxed DNA in the intracellular. MNXR20040_i (EC 5.99.1.2), encoded by MetaCyc_GJIE_1564_MONOMER or MetaCyc_GJIE_2785_MONOMER or MetaCyc_GJIE_2786_MONOMER or MetaCyc_GJIE_1350_MONOMER or MetaCyc_GJIE_2462_MONOMER.
- cleaved repressor LexA ⇌ repressor LexA in the intracellular. MNXR19906_i (EC 3.4.21.88), encoded by MetaCyc_GJIE_971_MONOMER or MetaCyc_GJIE_1765_MONOMER.
- a tRNA pseudouridine38-40 ⇌ a tRNA uridine38-40 in the intracellular. MNXR48354_i (EC 5.4.99.12), encoded by MetaCyc_GJIE_1494_MONOMER or MetaCyc_GJIE_1537_MONOMER or MetaCyc_GJIE_2999_MONOMER or MetaCyc_GJIE_1953_MONOMER or MetaCyc_GJIE_2440_MONOMER or MetaCyc_GJIE_3594_MONOMER.
- GlcNAc-1,6-anhMurNAc-L-Ala-γ-D-Glu-DAP-D-Ala + H2O ⇌ N-acetyl-β-D-glucosamine(anhydrous)-N-acetylmuramate + L-alanyl-gamma-D-glutamyl-meso-diaminopimelate-D-alanine in the intracellular. MNXR24228_i (EC 3.5.1.28), encoded by MetaCyc_GJIE_432_MONOMER or MetaCyc_GJIE_1397_MONOMER or MetaCyc_GJIE_2359_MONOMER or MetaCyc_GJIE_3135_MONOMER or MetaCyc_GJIE_3136_MONOMER or MetaCyc_GJIE_3218_MONOMER or MetaCyc_GJIE_1493_MONOMER or MetaCyc_GJIE_1852_MONOMER or MetaCyc_GJIE_3590_MONOMER.
- ADP + single-stranded DNA + phosphate ⇌ a supercoiled duplex DNA + ATP in the intracellular. MNXR63871_i, encoded by MetaCyc_GJIE_1053_MONOMER or MetaCyc_GJIE_1440_MONOMER or MetaCyc_GJIE_2521_MONOMER or MetaCyc_GJIE_2923_MONOMER or MetaCyc_GJIE_3407_MONOMER or MetaCyc_GJIE_3479_MONOMER or MetaCyc_GJIE_3810_MONOMER.
- cellodextrin ⇌ cellulose + H2O in the intracellular. MNXR49662_i (EC 3.2.1.4), encoded by MetaCyc_GJIE_149_MONOMER or MetaCyc_GJIE_2116_MONOMER or MetaCyc_GJIE_3121_MONOMER or MetaCyc_GJIE_3122_MONOMER or MetaCyc_GJIE_3124_MONOMER or MetaCyc_GJIE_3126_MONOMER or MetaCyc_GJIE_3767_MONOMER.
- a DNA containing 6-O-methylguanine + peptidyl-cysteine ⇌ DNA (without 6-O-methylguanine) + a protein-S-methyl-L-cysteine in the intracellular. MNXR61487_i (EC 2.1.1.63), encoded by MetaCyc_GJIE_1588_MONOMER.
- H2O + an (S)-2-haloacid ⇌ (R)-2-hydroxyacid + halide in the intracellular. MNXR61477_i (EC 3.8.1.10, 3.8.1.2), encoded by MetaCyc_GJIE_1147_MONOMER or MetaCyc_GJIE_3560_MONOMER or MetaCyc_GJIE_3730_MONOMER.
- H2O + 1,2-diacyl-sn-glycerol 3-diphosphate ⇌ H(+) + a 1,2-diacylglycerol-3-phosphate + phosphate in the intracellular. 1,2-diacyl-sn-glycerol-3-diphosphate phosphohydrolase (EC 3.1.3.81), encoded by MetaCyc_GJIE_403_MONOMER or MetaCyc_GJIE_3466_MONOMER.
- H2O + 7H-purine ⇌ 2 H(+) + 8-hydroxypurine in the intracellular. MNXR23438_i, no gene assigned.
- H2O + 8-hydroxypurine ⇌ 6,8-dihydroxypurine in the intracellular. MNXR23439_i, no gene assigned.
- H2O + hypoxanthine ⇌ 6,8-dihydroxypurine in the intracellular. MNXR23436_i, no gene assigned.
- H2O + 6,8-dihydroxypurine ⇌ 4 H(+) + urate in the intracellular. MNXR63612_i, no gene assigned.
- H2O + 7H-purine ⇌ 2 H(+) + hypoxanthine in the intracellular. MNXR23440_i, no gene assigned.
- H2O + a glycopeptide-D-mannosyl-N4-(N-acetyl-D-glucosaminyl)2-asparagine ⇌ a glycopeptide-D-mannosyl-N4-N-acetyl-D-glucosamine + N-acetyl-D-glucosamine-asparagine in the intracellular. MNXR61732_i (EC 3.2.1.96), encoded by MetaCyc_GJIE_3137_MONOMER.
- H2O + a tRNA precursor ⇌ mature tRNA + a single-stranded oligoribonucleotide in the intracellular. MNXR61653_i (EC 3.1.26.11), encoded by MetaCyc_GJIE_1449_MONOMER.
- S-methyl-5-thio-D-ribulose 1-phosphate(2-) ⇌ 1-methylthio-xylulose 5-phosphate: C6H11O7PS in the intracellular. RXN-14006, no gene assigned.
- H(+) + guanosine 3',5'-bis(diphosphate) + AMP ⇌ ATP + GDP(2-) in the intracellular. MNXR55552_i (EC 2.7.6.5), encoded by MetaCyc_GJIE_3084_MONOMER.
- H2O + dGDP + an oxidized NrdH glutaredoxin-like protein ⇌ GDP(2-) + a reduced NrdH glutaredoxin-like protein in the intracellular. MNXR63988_i (EC 1.17.4.-), no gene assigned.
- H2O + dADP + an oxidized NrdH glutaredoxin-like protein ⇌ ADP + a reduced NrdH glutaredoxin-like protein in the intracellular. MNXR63987_i (EC 1.17.4.-), no gene assigned.
- CDP + an oxidized NrdH glutaredoxin-like protein ⇌ H2O + dCDP + a reduced NrdH glutaredoxin-like protein in the intracellular. MNXR62119_i (EC 1.17.4.-), no gene assigned.
- UDP + a reduced NrdH glutaredoxin-like protein ⇌ H2O + dUDP + an oxidized NrdH glutaredoxin-like protein in the intracellular. MNXR63986_i (EC 1.17.4.-), no gene assigned.
- AMP + RNase II substrate with no poly-A tail ⇌ RNase II poly-A substrate mRNA in the intracellular. MNXR24324_i (EC 3.1.13.1), encoded by MetaCyc_GJIE_3009_MONOMER.
- H2O + 1,6-anhydro-N-acetyl-beta-muramate + ATP ⇌ H(+) + N-acetyl-beta-muramate 6-phosphate + ADP in the intracellular. ATP:1,6-anhydro-N-acetylmuramate 6-phosphotransferase (EC 2.7.1.170), no gene assigned.
- single-stranded DNA ⇌ a short RNA Segment in the intracellular. MNXR63873_i (EC 2.7.7.-), encoded by MetaCyc_GJIE_2956_MONOMER.
- H(+) + N-carbamoylglycine ⇌ hydantoin + H2O in the intracellular. MNXR10991_i (EC 3.5.2.2), encoded by MetaCyc_GJIE_2906_MONOMER.
- H(+) + phenol + sulfate ⇌ aryl sulfate + H2O in the intracellular. aryl-sulfate sulfohydrolase (EC 3.1.6.1), encoded by MetaCyc_GJIE_653_MONOMER or MetaCyc_GJIE_2881_MONOMER.
- a 3' half-tRNA molecule with a hydroxyl on its 5' end ⇌ a ligated tRNA in the intracellular. MNXR24190_i (EC 6.5.1.-), encoded by MetaCyc_GJIE_2840_MONOMER.
- glycine + L-tyrosine zwitterion + L-aspartate(1-) + L-lysinium(1+) + L-threonine zwitterion + L-isoleucine zwitterion + L-leucine zwitterion + L-valine zwitterion + L-argininium(1+) + L-asparagine zwitterion + glutamate(1-) + L-glutamine zwitterion + L-proline + L-histidine zwitterion + L-alanine zwitterion + L-serine + L-cysteine zwitterion + L-methionine zwitterion + L-phenylalanine + L-tryptophan zwitterion + AMP + GMP(3-) + CMP + UMP(2-) + dAMP + dGMP(2-) + dCMP(2-) + dTMP + glycogen + ATP → ADP + phosphate + biomass in the biomass. BIOMASS_REACTION, no gene assigned.
- ATP + protein polypeptide chain ⇌ a phosphoprotein + ADP in the intracellular. ATP:protein phosphotransferase (EC 2.7.1.13, 2.7.11.1, 2.7.11.10, 2.7.11.11, 2.7.11.12, 2.7.11.13, 2.7.11.17, 2.7.11.21, 2.7.11.22, 2.7.11.24, 2.7.11.25, 2.7.11.30, 2.7.11.8, 2.7.11.9, 2.7.12.1, 2.7.12.2), encoded by MetaCyc_GJIE_2530_MONOMER or MetaCyc_GJIE_2637_MONOMER or MetaCyc_GJIE_3113_MONOMER.
- H2O + a phosphoprotein ⇌ protein polypeptide chain + phosphate in the intracellular. Phosphoprotein phosphohydrolase (EC 3.1.3.16), encoded by MetaCyc_GJIE_2531_MONOMER or MetaCyc_GJIE_3693_MONOMER.
- a dolichyl β-D-mannosyl phosphate + protein polypeptide chain ⇌ a dolichyl phosphate + an O-D-mannosyl-protein in the intracellular. MNXR61518_i (EC 2.4.1.109), encoded by MetaCyc_GJIE_353_MONOMER.